lane122s000524_shovill (franciscozorrilla/soil_auxo): Starch and sucrose metabolism
Organism: an organism or community that the file does not name
4 reactions and 3 genes.
The model file names no subsystems; reactions are grouped by the subsystem or pathway that their identifiers have in BiGG, VMH, KEGG or MetaCyc, so a group may be only a fragment of its pathway.

1. Beta-glucoside kinase
   ATP + Cellobiose + H2O => ADP + D-Glucose 6-phosphate + D-Glucose + H+  (cytosol)
   Genes: contig00010_115

2. Beta-fructofuranosidase
   H2O + Alpha,alpha'-Trehalose 6-phosphate <=> D-Fructose + D-Glucose 6-phosphate  (cytosol)
   Genes: contig00015_60

3. Maltose 6  phosphate glucosidase, EC 3.2.1.122
   H2O + Maltose 6'-phosphate <=> D-Glucose 6-phosphate + D-Glucose  (cytosol)
   Genes: contig00015_60

4. Alpha glucosidase, EC 3.2.1.20
   H2O + Maltose => 2 D-Glucose  (cytosol)
   Genes: contig00002_262

Genes: contig00010_115, contig00015_60, contig00002_262